# Cobalamin transport and metabolism - Bacillus thuringiensis serovar kurstaki YBT-1520
KEGG pathway bthr04980
Organism: Bacillus thuringiensis serovar kurstaki YBT-1520 (Prokaryotes > Bacteria > Bacilli > Bacillus)
Derived from the reference map by orthology, which does not show that the pathway is active here.
Only part of this genome's gene assignments is listed here.
Class: Organismal Systems > Digestive system

[Genes]
* YBT1520_22605: 5-methyltetrahydrofolate--homocysteine methyltransferase [K00548; EC 2.1.1.13]
